Cardiolipin Biosynthesis CL(i-14:0/i-14:0/i-18:0/i-14:0) (SMP0062515, PW063467)

Organism: Homo sapiens
Category: Disease

Reactions and transport
1. NADH + Dihydroxyacetone phosphate + Hydrogen Ion => NAD + Glycerol 3-phosphate; enzyme: Glycerol-3-phosphate dehydrogenase [NAD(+)], cytoplasmic (GPD1)
2. Isotetradecanoyl-CoA + Glycerol 3-phosphate => Coenzyme A + LPA(i-14:0/0:0); enzyme: Glycerol-3-phosphate acyltransferase 1, mitochondrial (GPAM)
3. LPA(i-14:0/0:0) + Isotetradecanoyl-CoA => Coenzyme A + PA(i-14:0/i-14:0); enzyme: 1-acyl-sn-glycerol-3-phosphate acyltransferase epsilon (AGPAT5)
4. PA(i-14:0/i-14:0) + Cytidine triphosphate => CDP-DG(i-14:0/i-14:0) + Pyrophosphate; enzyme: Phosphatidate cytidylyltransferase 2 (CDS2); EC 2.7.7.41
5. CDP-DG(i-14:0/i-14:0) + Glycerol 3-phosphate => Cytidine monophosphate + PGP(i-14:0/i-14:0); enzyme: CDP-diacylglycerol--glycerol-3-phosphate 3-phosphatidyltransferase, mitochondrial (PGS1); EC 2.7.8.5
6. PGP(i-14:0/i-14:0) + Water => PG(i-14:0/i-14:0) + Phosphate; enzyme: Phosphatidylglycerophosphatase and protein-tyrosine phosphatase 1 (PTPMT1)
7. PG(i-14:0/i-14:0) + CDP-DG(i-18:0/i-14:0) => Cytidine monophosphate + CL(i-14:0/i-14:0/i-18:0/i-14:0); enzyme: Cardiolipin synthase (CRLS1)

Linked pathways
Glycolysis via Dihydroxyacetone phosphate

Proteins
Phosphatidate cytidylyltransferase 2 (CDS2, O95674); Cardiolipin synthase (CRLS1, Q9UJA2); CDP-diacylglycerol--glycerol-3-phosphate 3-phosphatidyltransferase, mitochondrial (PGS1, Q32NB8); Glycerol-3-phosphate acyltransferase 1, mitochondrial (GPAM, Q9HCL2); Glycerol-3-phosphate dehydrogenase [NAD(+)], cytoplasmic (GPD1, P21695); Phosphatidylglycerophosphatase and protein-tyrosine phosphatase 1 (PTPMT1, Q8WUK0); 1-acyl-sn-glycerol-3-phosphate acyltransferase epsilon (AGPAT5, Q9NUQ2)

Metabolites
CDP-DG(i-14:0/i-14:0); CDP-DG(i-18:0/i-14:0); CL(i-14:0/i-14:0/i-18:0/i-14:0); Coenzyme A; Cytidine monophosphate; Cytidine triphosphate; Dihydroxyacetone phosphate; Glycerol 3-phosphate; Hydrogen Ion; Isotetradecanoyl-CoA; LPA(i-14:0/0:0); NAD; NADH; PA(i-14:0/i-14:0); PG(i-14:0/i-14:0); PGP(i-14:0/i-14:0); Phosphate; Pyrophosphate; Water

Description
Cardiolipin (CL) is an important component of the inner mitochondrial membrane where it constitutes about 20% of the total lipid composition. It is essential for the optimal function of numerous enzymes that are involved in mitochondrial energy metabolism. (Wikipedia) Cardiolipin biosynthesis occurs mainly in the mitochondria, but there also exists an alternative synthesis route for CDP-diacylglycerol that takes place in the endoplasmic reticulum. This second route may supplement this pathway. All membrane-localized enzymes are coloured dark green in the image. First, dihydroxyacetone phosphate (or glycerone phosphate) from glycolysis is used by the cytosolic enzyme glycerol-3-phosphate dehydrogenase [NAD(+)] to synthesize sn-glycerol 3-phosphate. Second, the mitochondrial outer membrane enzyme glycerol-3-phosphate acyltransferase esterifies an acyl-group to the sn-1 position of sn-glycerol 3-phosphate to form 1-acyl-sn-glycerol 3-phosphate (lysophosphatidic acid or LPA). Third, the enzyme 1-acyl-sn-glycerol-3-phosphate acyltransferase converts LPA into phosphatidic acid (PA or 1,2-diacyl-sn-glycerol 3-phosphate) by esterifying an acyl-group to the sn-2 position of the glycerol backbone. PA is then transferred to the inner mitochondrial membrane to continue cardiolipin synthesis. Fourth, magnesium-dependent phosphatidate cytidylyltransferase catalyzes the conversion of PA into CDP-diacylglycerol. Fifth, CDP-diacylglycerol--glycerol-3-phosphate 3-phosphatidyltransferase synthesizes phosphatidylglycerophosphate (PGP). Sixth, phosphatidylglycerophosphatase and protein-tyrosine phosphatase dephosphorylates PGP to form phosphatidylglycerol (PG). Last, cardiolipin synthase catalyzes the synthesis of cardiolipin by transferring a phosphatidyl group from a second CDP-diacylglycerol to PG. It requires a divalent metal cation cofactor. Newly synthesized cardiolipins undergo remodeling, a process carried out by the enzyme tafazzin. A mutated tafazzin gene disrupts this post-synthetic remodeling and causes Barth syndrome (BTHS), an X-linked human disease (PMID: 16973164). BTHS patients seem to lack acyl specificity and consequently, many potential cardiolipin species can exist (PMID: 16226238).

References
PMID 16678169, PMID 21173190, PMID 22409430, PMID 18238778, PMID 16460752, PMID 24549054, PMID 7772607, PMID 14702039, PMID 17974005